Nucleotide sugar metabolism in Streptococcus mutans NVAB
Subsystem of AGORA2 Streptococcus mutans NVAB, a genome-scale metabolic model of Streptococcus mutans NVAB, version 2.01. It holds 4 reactions and 8 genes.

1. CDP-3,6-dideoxy-D-glucose 2-epimerase (DDOGE)
   CDP-3,6-dideoxy-D-glucose <=> CDP-3,6-dideoxy-D-mannose  (cytosol)
   Genes: wecB or SMU53_RS08875

2. Glucose-1-Phosphate Thymidylyltransferase (G1PTT), EC 2.7.7.24
   dTTP + D-Glucose 1-phosphate + H+ => dTDP-glucose(2-) + Diphosphate  (cytosol)
   Genes: SMU53_RS08970 or rfbA

3. DTDPglucose 4, 6-Dehydratase (TDPGDH), EC 4.2.1.46
   dTDP-glucose(2-) => dTDP-4-dehydro-6-deoxy-alpha-D-glucose(2-) + H2O  (cytosol)
   Genes: SMU53_RS08960 or rfbB

4. ATP:D-ribose-5-phosphate 1-phosphotransferase (R5PPT)
   ATP + alpha-D-Ribose 5-phosphate <=> ADP + H+ + D-Ribose 1,5-bisphosphate  (cytosol)
   Genes: SMU53_RS08025 or I6L88_RS03990